One subsystem of Path2Models BMID000000141920, a genome-scale metabolic model of Salmonella typhimurium (strain 14028s / SGSC 2262): 5 reactions and 19 genes.
The model assigns no subsystems; reactions are grouped by the KEGG pathway of their KEGG reaction, so a group may be only a fragment of its pathway. Arrows are two-way because the pipeline did not curate directions.

- H2O + citraconate(2-) <-> D-erythro-3-methylmalate(2-) in the intracellular. R03898 (EC 4.2.1.35), encoded by STM14_0131 or STM14_0132 or STM14_0385 or STM14_0386. KEGG R03898.
- NADH(2-) + CO(2) + 2-oxobutanoate <-> D-erythro-3-methylmalate(2-) + NAD(+) in the intracellular. (2R,3S)-3-methylmalate:NAD+ oxidoreductase (EC 1.1.1.85, 1.1.1.n5), encoded by STM14_0133. KEGG R00994.
- H2O + citraconate(2-) <-> D-citramalate(2-) in the intracellular. (R)-2-Methylmalate hydro-lyase (EC 4.2.1.35), encoded by STM14_0131 or STM14_0132 or STM14_0385 or STM14_0386. KEGG R03896.
- H(+) + 2 pyruvate <-> CO(2) + 2-acetyllactate in the intracellular. pyruvate:pyruvate acetaldehydetransferase (decarboxylating) (EC 2.2.1.6, 4.1.3.18), encoded by STM14_0139 or STM14_0140 or STM14_4576 or STM14_4577 or STM14_4698 or STM14_4699 or MetaCyc_GH9O_146_MONOMER or MetaCyc_GH9O_147_MONOMER or MetaCyc_GH9O_4707_MONOMER or MetaCyc_GH9O_4708_MONOMER or MetaCyc_GH9O_4836_MONOMER or MetaCyc_GH9O_4837_MONOMER. KEGG R00006, R00226.
- CoA + itaconate(2-) + ATP <-> itaconyl-CoA(5-) + ADP + phosphate in the intracellular. Itaconate:CoA ligase (ADP-forming) (EC 6.2.1.5), encoded by STM14_0857 or STM14_0858. KEGG R02404.

Genes: STM14_0131, STM14_0132, STM14_0385, STM14_0386, STM14_0133, STM14_0139, STM14_0140, STM14_4576, STM14_4577, STM14_4698, STM14_4699, MetaCyc_GH9O_146_MONOMER, MetaCyc_GH9O_147_MONOMER, MetaCyc_GH9O_4707_MONOMER, MetaCyc_GH9O_4708_MONOMER, MetaCyc_GH9O_4836_MONOMER, MetaCyc_GH9O_4837_MONOMER, STM14_0857, STM14_0858

Subsystem: C5-Branched dibasic acid metabolism